# De Novo Triacylglycerol Biosynthesis TG(20:1(11Z)/15:0/22:5(7Z,10Z,13Z,16Z,19Z)) (PW137784)

Organism: Mus musculus
Category: Metabolic
Propagated by homology from PW023471

## Reactions among these elements
1. Dihydroxyacetone phosphate + NADH => Glycerol 3-phosphate + NAD; enzyme: Glycerol-3-phosphate dehydrogenase [NAD(+)], cytoplasmic (Gpd1)
2. Gondoyl-CoA + Glycerol 3-phosphate => Coenzyme A + LysoPA(20:1(11Z)/0:0); enzyme: Glycerol-3-phosphate acyltransferase (Gpam)
3. LysoPA(20:1(11Z)/0:0) + Pentadecanoyl-CoA => Coenzyme A + PA(20:1(11Z)/15:0); enzyme: 1-Acyl-sn-glycerol-3-phosphate acyltransferase
4. PA(20:1(11Z)/15:0) + Water => DG(20:1(11Z)/15:0/0:0) + Phosphate; enzyme: Phosphatidate phosphatase
5. DG(20:1(11Z)/15:0/0:0) + Clupanodonoyl-CoA => TG(20:1(11Z)/15:0/22:5(7Z,10Z,13Z,16Z,19Z)) + Coenzyme A; enzyme: Diacylglycerol O-acyltransferase

## Proteins
Glycerol-3-phosphate dehydrogenase [NAD(+)], cytoplasmic (Gpd1, P13707); Glycerol-3-phosphate dehydrogenase [NAD(+)], cytoplasmic (Gpd1, Q5DTS5); Glycerol-3-phosphate acyltransferase; 1-acyl-sn-glycerol-3-phosphate acyltransferase

## Genes in the diagram
Gpam, Agpat1, Lpin1, Dgat1

## Metabolites
Clupanodonoyl-CoA; Coenzyme A; DG(20:1(11Z)/15:0/0:0); Dihydroxyacetone phosphate; Glycerol 3-phosphate; Gondoyl-CoA; Hydrogen Ion; LysoPA(20:1(11Z)/0:0); NAD; NADH; PA(20:1(11Z)/15:0); Pentadecanoyl-CoA; Phosphate; TG(20:1(11Z)/15:0/22:5(7Z,10Z,13Z,16Z,19Z)); Water

## Summary
A triglyceride (TG, triacylglycerol, TAG, or triacylglyceride) is an ester derived from glycerol and three fatty acids. Triglycerides are the main constituents of body fat in humans and other animals, as well as vegetable fat. They are also present in the blood to enable the bidirectional transference of adipose fat and blood glucose from the liver, and are a major component of human skin oils. (Wikipedia) De novo biosynthesis of triglycerides is also known as the phosphatidic acid pathway, and it is mainly associated with the liver and adipose tissue. All membrane-localized enzymes are coloured dark green in the image. First, dihydroxyacetone phosphate (or glycerone phosphate) from glycolysis is used by the cytosolic enzyme glycerol-3-phosphate dehydrogenase [NAD(+)] to synthesize sn-glycerol 3-phosphate. Second, the mitochondrial outer membrane enzyme glycerol-3-phosphate acyltransferase esterifies an acyl-group to the sn-1 position of sn-glycerol 3-phosphate to form 1-acyl-sn-glycerol 3-phosphate (lysophosphatidic acid or LPA). The next three steps are localized to the endoplasmic reticulum membrane. The enzyme 1-acyl-sn-glycerol-3-phosphate acyltransferase converts LPA into phosphatidic acid (1,2-diacyl-sn-glycerol 3-phosphate) by esterifying an acyl-group to the sn-2 position of the glycerol backbone. Next, magnesium-dependent phosphatidate phosphatase catalyzes the conversion of phosphatidic acid into diacylglycerol. Last, the enzyme diacylglycerol O-acyltransferase synthesizes triacylglycerol from diacylglycerol and a fatty acyl-CoA.